# Arginine biosynthesis - Streptomyces sp. YIM 121038
KEGG pathway styi00220
Organism: Streptomyces sp. YIM 121038 (Prokaryotes > Bacteria > Actinomycetota > Streptomyces)
Derived from the reference map by orthology, which does not show that the pathway is active here.
Class: Metabolism > Amino acid metabolism

Ornithine-ammonia cycle (module M00978, complete in this genome):
(1) Ammonia => L-Glutamine. ATP + L-Glutamate + Ammonia <=> ADP + Orthophosphate + L-Glutamine (R00253, EC 6.3.1.2). Catalysed by glutamine synthetase: glnA1 (C9F11_08425), glnA2 (C9F11_12300), glnII (C9F11_12435), glnA3 (C9F11_12550).
(2) L-Glutamine => Carbamoyl phosphate. 2 ATP + L-Glutamine + HCO3- + H2O <=> 2 ADP + Orthophosphate + L-Glutamate + Carbamoyl phosphate (R00575, EC 6.3.5.5). Catalysed by carbamoyl-phosphate synthase large subunit: carB1 (C9F11_07760); carbamoyl-phosphate synthase small subunit: carA1 (C9F11_07765).
(3) Carbamoyl phosphate => L-Citrulline. Carbamoyl phosphate + L-Ornithine <=> Orthophosphate + L-Citrulline (R01398, EC 2.1.3.3). Catalysed by ornithine carbamoyltransferase: argF1 (C9F11_06620), argF2 (C9F11_30425).
(4) L-Citrulline => N-(L-Arginino)succinate. ATP + L-Citrulline + L-Aspartate <=> AMP + Diphosphate + N-(L-Arginino)succinate (R01954, EC 6.3.4.5). Catalysed by argininosuccinate synthase: argG (C9F11_08230).
(5) N-(L-Arginino)succinate => L-Arginine. N-(L-Arginino)succinate <=> Fumarate + L-Arginine (R01086, EC 4.3.2.1). Catalysed by argininosuccinate lyase: argH (C9F11_08225).
(6) L-Arginine => CO2 + Ammonia. L-Arginine + 2 H2O <=> L-Ornithine + CO2 + 2 Ammonia (R13308, EC 3.5.3.27). Catalysed by arginine dihydrolase: C9F11_12765.

Ornithine biosynthesis, glutamate => ornithine (module M00028, complete in this genome):
(1) L-Glutamate => N-Acetyl-L-glutamate. Acetyl-CoA + L-Glutamate <=> CoA + N-Acetyl-L-glutamate (R00259, EC 2.3.1.1). Catalysed by amino-acid N-acetyltransferase: argA1 (C9F11_23385); glutamate N-acetyltransferase / amino-acid N-acetyltransferase: oat2 (C9F11_01020), argJ1 (C9F11_08255), argJ2 (C9F11_33530); N-acetylglutamate synthase: C9F11_26515.
(2) N-Acetyl-L-glutamate => N-Acetyl-L-glutamate 5-phosphate. ATP + N-Acetyl-L-glutamate <=> ADP + N-Acetyl-L-glutamate 5-phosphate (R02649, EC 2.7.2.8). Catalysed by acetylglutamate kinase: argB1 (C9F11_08250), argB2 (C9F11_33535), argB3 (C9F11_40060).
(3) N-Acetyl-L-glutamate 5-phosphate => N-Acetyl-L-glutamate 5-semialdehyde. N-Acetyl-L-glutamate 5-semialdehyde + Orthophosphate + NADP+ <=> N-Acetyl-L-glutamate 5-phosphate + NADPH + H+ (R03443, EC 1.2.1.38). Catalysed by N-acetyl-gamma-glutamyl-phosphate reductase: argC (C9F11_08260).
(4) N-Acetyl-L-glutamate 5-semialdehyde => N-Acetylornithine. N-Acetylornithine + 2-Oxoglutarate <=> N-Acetyl-L-glutamate 5-semialdehyde + L-Glutamate (R02283, EC 2.6.1.11). Catalysed by acetylornithine/N-succinyldiaminopimelate aminotransferase: argD1 (C9F11_08245), argD3 (C9F11_33540), patA3 (C9F11_42040).
(5) N-Acetylornithine <=> L-Ornithine. N-Acetylornithine + L-Glutamate <=> L-Ornithine + N-Acetyl-L-glutamate (R02282, EC 2.3.1.35). Catalysed by glutamate N-acetyltransferase / amino-acid N-acetyltransferase: oat2, argJ1, argJ2.

Further reactions:
  L-Arginine => L-Ornithine + Urea. L-Arginine + H2O <=> L-Ornithine + Urea (R00551, EC 3.5.3.1). Catalysed by arginase: arg (C9F11_32235).
  L-Glutamate <=> Ammonia. L-Glutamate + NAD+ + H2O <=> 2-Oxoglutarate + Ammonia + NADH + H+ (R00243, EC 1.4.1.2, 1.4.1.3). Catalysed by glutamate dehydrogenase (NAD(P)+): gdhA (C9F11_33405); glutamate dehydrogenase: gdhB1 (C9F11_16625).
  L-Glutamate <=> Ammonia. L-Glutamate + NADP+ + H2O <=> 2-Oxoglutarate + Ammonia + NADPH + H+ (R00248, EC 1.4.1.3). Catalysed by glutamate dehydrogenase (NAD(P)+): gdhA.
  L-Arginine <=> L-Citrulline. L-Arginine + H2O <=> L-Citrulline + Ammonia (R00552, EC 3.5.3.6). Catalysed by arginine deiminase: arcA (C9F11_30420).
  L-Glutamine => Ammonia. L-Glutamine + H2O <=> L-Glutamate + Ammonia (R00256, EC 3.5.1.2, 6.3.5.5). Catalysed by glutaminase: glsA (C9F11_41135); carbamoyl-phosphate synthase large subunit: carB1; carbamoyl-phosphate synthase small subunit: carA1; phosphoribosylformylglycinamidine synthase subunit PurQ / glutaminase: purQ (C9F11_19755).
  Urea => Ammonia + HCO3-. Urea + 2 H2O <=> HCO3- + 2 Ammonia (R13420, EC 3.5.1.5). Catalysed by urease subunit alpha: ureC1 (C9F11_06255), ureC2 (C9F11_28705); urease subunit beta: ureB (C9F11_06260); urease subunit gamma: ureA1 (C9F11_06265); urease subunit gamma/beta: ureA2 (C9F11_28700).
  2-Oxoglutarate => L-Glutamate. L-Alanine + 2-Oxoglutarate <=> Pyruvate + L-Glutamate (R00258, EC 2.6.1.2). Catalysed by alanine-synthesizing transaminase: alaA1 (C9F11_26010), alaA2 (C9F11_31780).
  2-Oxoglutarate => L-Glutamate. L-Aspartate + 2-Oxoglutarate <=> Oxaloacetate + L-Glutamate (R00355, EC 2.6.1.1). Catalysed by aspartate aminotransferase: C9F11_24540.

Modules complete in this genome:
  Ornithine biosynthesis, glutamate => ornithine (M00028)
  Arginine biosynthesis, ornithine => arginine (M00844)
  Ornithine-ammonia cycle (M00978)
